480.345 (emmamglass/PATHGENN): Toluene degradation
Organism: Moraxella catarrhalis
4 reactions and 4 genes.
The model file names no subsystems; reactions are grouped by the subsystem or pathway that their identifiers have in BiGG, VMH, KEGG or MetaCyc, so a group may be only a fragment of its pathway.
Gene identifiers with a prefix, such as aaqu:D3M96_09760, appear to be sequence matches in KEGG and can belong to other species.

reaction | equation | compartment | EC | gene rule | PMID
rxn02540_c: Toluene,NADPH:oxogen oxidoreductase (2-hydroxylating) | NADPH + O2 + Toluol + H+ → o-Cresol + NADP + H2O | cytosol | 1.14.13.7 | aaqu:D3M96_09760 or palk:PSAKL28_05920 | -
rxn02577_c: o-Cresol,NADPH:oxogen oxidoreductase (2-hydroxylating) | NADPH + O2 + H+ + o-Cresol → 3-Methylcatechol + H2O + NADP | cytosol | 1.14.13.7 | aaqu:D3M96_09760 or palk:PSAKL28_05920 | -
rxn16084_c: Dienelactone Hydrolase | 2-Chloro-5-methyl-cis-dienelactone + H2O ⇌ 2-Chloro-5-methylmaleylacetate + H+ | cytosol | 3.1.1.45 | xba:C7S18_18470 or nmv:NITMOv2_1414 | -
rxn16082_c: Dienelactone Hydrolase | 3-Chloro-2-methylmaleylacetate + H+ → 3-Chloro-2-methyldienelactone + H2O | cytosol | 3.1.1.45 | xba:C7S18_18470 or nmv:NITMOv2_1414 | -

Genes: aaqu:D3M96_09760, palk:PSAKL28_05920, xba:C7S18_18470, nmv:NITMOv2_1414